Nitrogen metabolism - Staphylococcus aureus subsp. aureus TW20 (MRSA)
KEGG pathway suw00910
Organism: Staphylococcus aureus subsp. aureus TW20 (MRSA) (Prokaryotes > Bacteria > Bacilli > Staphylococcus)
Derived from the reference map by orthology, which does not show that the pathway is active here.
Class: Metabolism > Energy metabolism

The biological process of the nitrogen cycle is a complex interplay among different microorganisms catalyzing different reactions, where nitrogen is found in various oxidation states ranging from +5 in nitrate to -3 in ammonia. The core nitrogen cycle involves four reduction pathways and two oxidation pathways. Nitrogen fixation is the process of reducing atmospheric molecular nitrogen to ammonia, a biologically useful reduced form incorporated into amino acids and other vital compounds. The ability of fixing atmospheric nitrogen by the nitrogenase enzyme complex is present in restricted prokaryotes (diazotrophs). The other reduction pathways are assimilatory nitrate reduction and dissimilatory nitrate reduction both for conversion to ammonia, and denitrification. Denitrification is a respiration in which nitrate or nitrite is reduced as a terminal electron acceptor under low oxygen or anoxic conditions, producing gaseous nitrogen compounds (N2, NO and N2O) to the atmosphere. The two oxidation pathways are nitrification and anaerobic ammonium oxidation (anammox). Nitrification is the oxidation of ammonia (NH3) with oxygen into nitrite followed by the oxidation of nitrite into nitrate. The first step is performed by ammonia-oxidizing microorganisms (e.g., Nitrosomonas and Nitrosococcus) and the second step by nitrite-oxidizing microorganisms (e.g., Nitrobacter). Anammox is a biochemical process of oxidizing ammonium (NH4+) into dinitrogen gas (N2) using nitrite as an electron acceptor. It occurs in the anammoxosome, a membrane bound compartment inside the cytoplasm, of anammox bacteria (e.g., Planctomycetes).

Assimilatory nitrate reduction, nitrate => ammonia (module M00531, partly present):
Step 1: Nitrate <=> Nitrite. Nitrite + Acceptor + H2O <=> Nitrate + Reduced acceptor (R00798, EC 1.7.99.-). Catalysed by nitrate reductase / nitrite oxidoreductase, alpha subunit: narG (SATW20_25270); nitrate reductase / nitrite oxidoreductase, beta subunit: narH (SATW20_25260); nitrate reductase gamma subunit: narI (SATW20_25240).
Step 2: Nitrite => Ammonia. Ammonia + 3 NAD+ + 2 H2O <=> Nitrite + 3 NADH + 3 H+ (R00787, EC 1.7.1.4). Catalysed by nitrite reductase [NAD(P)H] small subunit: nasE (SATW20_25290); nitrite reductase [NAD(P)H] large subunit: nasD (SATW20_25300). Alternatively: Ammonia + 3 NADP+ + 2 H2O <=> Nitrite + 3 NADPH + 3 H+ (R00789, EC 1.7.1.4). Catalysed by nitrite reductase [NAD(P)H] small subunit: nasE; nitrite reductase [NAD(P)H] large subunit: nasD.

Further reactions:
- Nitric oxide => Nitrous oxide. 2 Nitric oxide + 2 Ferrocytochrome c + 2 H+ <=> Nitrous oxide + 2 Ferricytochrome c + H2O (R00294, EC 1.7.2.5). Catalysed by nitric oxide reductase subunit B: SATW20_02660.
- Nitrate => Nitrite. Nitrate + Hydroquinone <=> Nitrite + Quinone + H2O (R09497, EC 1.7.5.1). Catalysed by nitrate reductase / nitrite oxidoreductase, alpha subunit: narG; nitrate reductase / nitrite oxidoreductase, beta subunit: narH; nitrate reductase gamma subunit: narI.
- Carbamoyl phosphate => Carbamate. ATP + Carbamate <=> ADP + Carbamoyl phosphate (R01395, EC 2.7.2.2). Catalysed by carbamate kinase: SATW20_11620, arcC (SATW20_27700).
- Ammonia => L-Glutamine. ATP + L-Glutamate + Ammonia <=> ADP + Orthophosphate + L-Glutamine (R00253, EC 6.3.1.2). Catalysed by glutamine synthetase: glnA (SATW20_13020).
- L-Glutamate <=> Ammonia. L-Glutamate + NAD+ + H2O <=> 2-Oxoglutarate + Ammonia + NADH + H+ (R00243, EC 1.4.1.2). Catalysed by glutamate dehydrogenase: SATW20_09580.
- L-Glutamate <=> Ammonia. L-Glutamate + NADP+ + H2O <=> 2-Oxoglutarate + Ammonia + NADPH + H+ (R00248, EC 1.4.1.13). Catalysed by glutamate synthase (NADPH) large chain: gltA (SATW20_05400); glutamate synthase (NADPH) small chain: gltB (SATW20_05410).
- L-Glutamine => L-Glutamate. 2 L-Glutamate + NADP+ <=> L-Glutamine + 2-Oxoglutarate + NADPH + H+ (R00114, EC 1.4.1.13). Catalysed by glutamate synthase (NADPH) large chain: gltA; glutamate synthase (NADPH) small chain: gltB.
- 2-Nitropropane => Nitrite. Ethylnitronate + Oxygen + Reduced FMN <=> Acetaldehyde + Nitrite + FMN + H2O (R00025, EC 1.13.12.16). Catalysed by nitronate monooxygenase: SATW20_09210.
